Thiamine metabolism in Cutibacterium acnes HL002PA1
Subsystem of AGORA2 Cutibacterium acnes HL002PA1, a genome-scale metabolic model of Cutibacterium acnes HL002PA1, version 2.01. It holds 14 reactions and 22 genes.

1. 4-amino-5-hydroxymethyl-2-methylpyrimidine synthetase
   5-amino-1-(5-phospho-D-ribosyl)imidazole + H2O => 4-Amino-5-hydroxymethyl-2-methylpyrimidine + glycolaldehyde + 0.5 O2 + phosphate  (cytosol)

2. hydroxymethylpyrimidine kinase (ATP), EC 2.7.1.49
   4-Amino-5-hydroxymethyl-2-methylpyrimidine + ATP => 4-Amino-2-methyl-5-phosphomethylpyrimidine + ADP + H+  (cytosol)
   Genes: HMPREF9613_RS0111130

3. phosphomethylpyrimidine kinase, EC 2.7.4.7
   4-Amino-2-methyl-5-phosphomethylpyrimidine + ATP => 2-Methyl-4-amino-5-hydroxymethylpyrimidine diphosphate + ADP  (cytosol)
   Genes: 765115.3.472_18.peg

4. thiamine-phosphate diphosphorylase, EC 2.5.1.3
   2-Methyl-4-amino-5-hydroxymethylpyrimidine diphosphate + 4-Methyl-5-(2-phosphoethyl)-thiazole + H+ => Diphosphate + Thiamin monophosphate  (cytosol)
   Genes: HMPREF9613_RS08870 or HMPREF9613_RS04740

5. Thiamin Phosphatase, EC 3.1.3.1, 3.1.3.100, 3.1.3.2
   H2O + Thiamin monophosphate => phosphate + Thiamin  (cytosol)
   Genes: WP_032500099.1

6. thiamine kinase, EC 2.7.1.89
   ATP + Thiamin => ADP + H+ + Thiamin monophosphate  (cytosol)
   Genes: WP_002524718.1

7. thiamine-phosphate kinase, EC 2.7.4.16
   ATP + Thiamin monophosphate => ADP + Thiamine diphosphate  (cytosol)
   Genes: HMPREF9613_RS00220 or WP_002515338.1

8. Thiamine-phosphate diphosphorylase
   2-Methyl-4-amino-5-hydroxymethylpyrimidine diphosphate + 4-Methyl-5-[2-(phosphonooxy)ethyl]-1,3-thiazole-2-carboxylate + 2 H+ <=> CO2 + Diphosphate + Thiamin monophosphate  (cytosol)
   Genes: 765115.3.1375_5.peg or 765115.3.474_5.peg

9. thiaminase, EC 3.5.99.2
   H2O + Thiamin => 4-Amino-5-hydroxymethyl-2-methylpyrimidine + 4-Methyl-5-(2-hydroxyethyl)-thiazole + H+  (cytosol)
   Genes: HMPREF9613_RS07190 or WP_002524734.1

10. hydroxyethylthiazole kinase, EC 2.7.1.50
   4-Methyl-5-(2-hydroxyethyl)-thiazole + ATP => 4-Methyl-5-(2-phosphoethyl)-thiazole + ADP + H+  (cytosol)
   Genes: WP_002517956.1 or HMPREF9613_RS04745

11. Glycine oxidase, EC 1.4.3.19
   Glycine + O2 => Hydrogen peroxide + Iminoglycine  (cytosol)
   Genes: 765115.3.889.peg

12. Thiazole synthase
   1-deoxy-D-xylulose 5-phosphate + Iminoglycine + Thiocarboxy-[ThiS protein] <=> 2-[(2R,5Z)-2-Carboxy-4-methylthiazol-5(2H)-ylidene]ethyl phosphate + 2 H2O + H+ + [ThiS protein]  (cytosol)
   Genes: 765115.3.887.peg

13. Glycine oxidase, EC 1.4.3.19, 1.4.3.3
   Glycine + H2O + O2 => glyoxylate + Hydrogen peroxide + Ammonium  (cytosol)
   Genes: WP_002516648.1 or HMPREF9613_RS06950

14. thiazole phosphate synthesis
   ATP + L-cysteine + 1-deoxy-D-xylulose 5-phosphate + L-tyrosine => 4-Hydroxy-benzyl alcohol + 4-Methyl-5-(2-phosphoethyl)-thiazole + L-alanine + AMP + CO2 + H2O + H+ + Diphosphate  (cytosol)
   Genes: HMPREF9613_RS06960 and unknown gene and HMPREF9613_RS06965 and unknown genes and (WP_002524793.1 or HMPREF9613_RS03625)

Genes: 765115.3.887.peg, 765115.3.889.peg, WP_002516648.1, HMPREF9613_RS06950, WP_002517956.1, HMPREF9613_RS04745, HMPREF9613_RS0111130, 765115.3.472_18.peg, WP_032500099.1, HMPREF9613_RS06960, HMPREF9613_RS06965, WP_002524793.1, HMPREF9613_RS03625, WP_002524718.1, HMPREF9613_RS07190, WP_002524734.1, HMPREF9613_RS00220, WP_002515338.1, HMPREF9613_RS08870, HMPREF9613_RS04740, 765115.3.1375_5.peg, 765115.3.474_5.peg